AGORA2 Acinetobacter baumannii Naval 78: Folate metabolism
Organism: Acinetobacter baumannii Naval 78
24 reactions and 21 genes.

- chorismate + L-glutamine -> 4-amino-4-deoxychorismate + L-glutamate in the cytosol. 4-amino-4-deoxychorismate synthase (EC 2.6.1.85), encoded by 903936.3.1889_21.peg or 903936.3.2272_22.peg. MetaNetX MNXR30623.
- 4-amino-4-deoxychorismate -> 4-Aminobenzoate + proton + Pyruvate in the cytosol. 4-aminobenzoate synthase (EC 4.1.3.38), encoded by 903936.3.892.peg. MetaNetX MNXR467.
- 2-Amino-4-hydroxy-6-hydroxymethyl-7,8-dihydropteridine + 4-Aminobenzoate -> Dihydropteroate + Water in the cytosol. dihydropteroate synthase (EC 2.5.1.15), encoded by ACINNAV78_RS09980. MetaNetX MNXR1587.
- ATP + Dihydropteroate + L-glutamate -> ADP + 7,8-Dihydrofolate + proton + hydrogenphosphate in the cytosol. dihydrofolate synthase (EC 6.3.2.12), encoded by 903936.3.1835_11_19.peg. MetaNetX MNXR32670.
- 7,8-Dihydrofolate + Nicotinamide adenine dinucleotide phosphate <-> Folate + Nicotinamide adenine dinucleotide phosphate - reduced in the cytosol. dihydrofolate reductase (EC 1.5.1.3), encoded by ACINNAV78_RS18690. MetaNetX MNXR2269.
- 7,8-Dihydrofolate + proton + Nicotinamide adenine dinucleotide phosphate - reduced <-> Nicotinamide adenine dinucleotide phosphate + 5,6,7,8-Tetrahydrofolate in the cytosol. Dihydrofolate Reductase (EC 1.5.1.3), encoded by 903936.3.2767_12.peg or 903936.3.8_12.peg. Rhea 15012; KEGG R00939; MetaNetX MNXR97401.
- ATP + L-glutamate + 5,6,7,8-Tetrahydrofolate -> ADP + proton + hydrogenphosphate + Tetrahydrofolyl-[Glu](2) in the cytosol. TetrahydrofolateL-glutamate gamma-ligase (ADP-forming) (EC 6.3.2.17), encoded by 903936.3.1835_11_19.peg. MetaNetX MNXR82872.
- 2-Amino-4-hydroxy-6-hydroxymethyl-7,8-dihydropteridine diphosphate + 4-Aminobenzoate -> Dihydropteroate + Diphosphate in the cytosol. dihydropteroate synthase (EC 2.5.1.15), encoded by 903936.3.1010.peg. MetaNetX MNXR69004.
- 10-Formyltetrahydrofolate + ATP + 4 L-glutamate -> 10-formyltetrahydrofolate-[Glu](5) + ADP + 3 Water + proton + hydrogenphosphate in the cytosol. Folylpolyglutamate Synthetase (10Fthf) (EC 6.3.2.17), encoded by ACINNAV78_RS14115 and ACINNAV78_RS14115. MetaNetX MNXR81305.
- 7,8-dihydroneopterin 3-triphosphate(4-) + 3 Water -> Dihydroneopterin + 2 proton + 3 hydrogenphosphate in the cytosol. alkaline phosphatase (Dihydroneopterin) (EC 3.1.3.1), encoded by ACINNAV78_RS18720. MetaNetX MNXR603.
- Dihydroneopterin -> 2-Amino-4-hydroxy-6-hydroxymethyl-7,8-dihydropteridine + glycolaldehyde in the cytosol. dihydroneopterin aldolase (EC 4.1.2.25), encoded by 903936.3.3228_7.peg. MetaNetX MNXR1567.
- 2-Amino-4-hydroxy-6-hydroxymethyl-7,8-dihydropteridine + ATP -> 2-Amino-4-hydroxy-6-hydroxymethyl-7,8-dihydropteridine diphosphate + AMP + proton in the cytosol. 2-amino-4-hydroxy-6-hydroxymethyldihydropteridine diphosphokinase (EC 2.7.6.3), encoded by 903936.3.2890.peg or 903936.3.3227.peg. MetaNetX MNXR55638.
- meso-2,6-Diaminoheptanedioate + Water + Nicotinamide adenine dinucleotide phosphate <-> proton + L-2-Amino-6-oxopimelate + Nicotinamide adenine dinucleotide phosphate - reduced + Ammonium in the cytosol. Meso-diaminopimelate D-dehydrogenase (EC 1.4.1.16), encoded by 903936.3.963.peg. MetaNetX MNXR93769.
- 7,8-dihydroneopterin 3-triphosphate(4-) + Water -> Dihydroneopterin monophosphate + proton + Diphosphate in the cytosol. Dihydroneopterin triphosphate pyrophosphatase (EC 3.6.1.-), no gene assigned. MetaNetX MNXR1717.
- Dihydroneopterin monophosphate + Water -> Dihydroneopterin + hydrogenphosphate in the cytosol. Dihydroneopterin monophosphate dephosphorylase (EC 3.6.1.-), no gene assigned. MetaNetX MNXR1716.
- 5-formyltetrahydrofolate(2-) + ATP -> ADP + 5,10-Methenyltetrahydrofolate + hydrogenphosphate in the cytosol. 5-Formethyltetrahydrofolate Cyclo-Ligase (EC 6.3.3.2), encoded by ACINNAV78_RS19710. Rhea 10491; KEGG R02301; MetaNetX MNXR99668.
- Water + 5,10-Methenyltetrahydrofolate <-> 10-Formyltetrahydrofolate + proton in the cytosol. Methenyltetrahydrofolate Cyclohydrolase (EC 3.5.4.9), encoded by ACINNAV78_RS09945 and ACINNAV78_RS09945. Rhea 23703; KEGG R01655; MetaNetX MNXR101748.
- 10-Formyltetrahydrofolate + Water -> Formate + proton + 5,6,7,8-Tetrahydrofolate in the cytosol. formyltetrahydrofolate deformylase (EC 3.5.1.10), encoded by ACINNAV78_RS18660. MetaNetX MNXR2317.
- 5,10-Methylenetetrahydrofolate + Nicotinamide adenine dinucleotide phosphate <-> 5,10-Methenyltetrahydrofolate + Nicotinamide adenine dinucleotide phosphate - reduced in the cytosol. Methylenetetrahydrofolate Dehydrogenase (NADP) (EC 1.5.1.5), encoded by ACINNAV78_RS09945 and ACINNAV78_RS09945. Rhea 22815; KEGG R01220; MetaNetX MNXR101749.
- 5-Methyltetrahydrofolate + Nicotinamide adenine dinucleotide phosphate <-> 2 proton + 5,10-Methylenetetrahydrofolate + Nicotinamide adenine dinucleotide phosphate - reduced in the cytosol. methylenetetrahydrofolate reductase NADPH2 (EC 1.5.1.20), encoded by ACINNAV78_RS23800 or ACINNAV78_RS10175. MetaNetX MNXR3645.
- GTP + Water -> Formamidopyrimidine nucleoside triphosphate in the cytosol. GTP 7, 8-8, 9-Dihydrolase (EC 3.5.4.16), encoded by ACINNAV78_RS14340. MetaNetX MNXR2834.
- Formamidopyrimidine nucleoside triphosphate + Water -> 2,5-Diaminopyrimidine nucleoside triphosphate + Formate + proton in the cytosol. Formamidopyrimidine Nucleoside Triphosphate 7, 8-8, 9-Dihydrolase (EC 3.5.4.16), encoded by ACINNAV78_RS14340. MetaNetX MNXR85297.
- 2,5-Diaminopyrimidine nucleoside triphosphate -> 2,5-Diamino-6-(5-triphosphoryl-3,4-trihydroxy-2-oxopentyl)- amino-4-oxopyrimidine in the cytosol. GTP 7, 8-8, 9-Dihydrolase (EC 3.5.4.16), encoded by ACINNAV78_RS14340. MetaNetX MNXR74388.
- 7,8-dihydroneopterin 3-triphosphate(4-) + Water -> 2,5-Diamino-6-(5-triphosphoryl-3,4-trihydroxy-2-oxopentyl)- amino-4-oxopyrimidine in the cytosol. 2-Amino-4-Hydroxy-6- (Erythro-1, 2, 3-Trihydroxypropyl) Dihydropteridine Triphosphate 7, 8-8, 9-Dihydrolase (EC 3.5.4.16), encoded by ACINNAV78_RS14340. MetaNetX MNXR74304.

Genes: 903936.3.892.peg, 903936.3.1889_21.peg, 903936.3.2272_22.peg, ACINNAV78_RS18720, 903936.3.963.peg, ACINNAV78_RS18690, 903936.3.2767_12.peg, 903936.3.8_12.peg, 903936.3.1835_11_19.peg, 903936.3.3228_7.peg, ACINNAV78_RS09980, 903936.3.1010.peg, ACINNAV78_RS14115, ACINNAV78_RS19710, ACINNAV78_RS18660, 903936.3.2890.peg, 903936.3.3227.peg, ACINNAV78_RS23800, ACINNAV78_RS10175, ACINNAV78_RS09945, ACINNAV78_RS14340